A KEGG organism pathway
Organism: Streptococcus pneumoniae INV200 (serotype 14) (Prokaryotes > Bacteria > Bacilli > Streptococcus)
Projected from a reference pathway through KEGG orthologs, so not all of it need apply to this organism.

[Reactions]
Catechol => 2-Hydroxymuconate semialdehyde. Catechol + Oxygen <=> 2-Hydroxymuconate semialdehyde (R00816, EC 1.13.11.2). Catalysed by catechol 2,3-dioxygenase: SPNINV200_00650.
2-Hydroxymuconate <=> gamma-Oxalocrotonate (R03966, EC 5.3.2.6). Catalysed by 4-oxalocrotonate tautomerase: SPNINV200_09370.
Acetaldehyde => Acetyl-CoA. Acetaldehyde + CoA + NAD+ <=> Acetyl-CoA + NADH + H+ (R00228, EC 1.2.1.10). Catalysed by acetaldehyde dehydrogenase / alcohol dehydrogenase: adhE (SPNINV200_18380).
4-Methylcatechol => 2-Hydroxy-5-methyl-cis,cis-muconic semialdehyde. 4-Methylcatechol + Oxygen <=> 2-Hydroxy-5-methyl-cis,cis-muconic semialdehyde (R05295, EC 1.13.11.2). Catalysed by catechol 2,3-dioxygenase: SPNINV200_00650.
2-Hydroxy-5-methyl-cis,cis-muconate <=> 2-Oxo-5-methyl-cis-muconate (R05389, EC 5.3.2.6). Catalysed by 4-oxalocrotonate tautomerase: SPNINV200_09370.
2,3-Dihydroxytoluene => 2-Hydroxy-6-keto-2,4-heptadienoate. 2,3-Dihydroxytoluene + Oxygen <=> 2-Hydroxy-6-keto-2,4-heptadienoate (R04089, EC 1.13.11.2). Catalysed by catechol 2,3-dioxygenase: SPNINV200_00650.
3-Vinylcatechol => 2-Hydroxy-6-oxoocta-2,4,7-trienoate. 3-Vinylcatechol + Oxygen <=> 2-Hydroxy-6-oxoocta-2,4,7-trienoate (R05404, EC 1.13.11.2). Catalysed by catechol 2,3-dioxygenase: SPNINV200_00650.
1-Hydroxymethylnaphthalene => 1-Naphthaldehyde. 1-Hydroxymethylnaphthalene + NAD+ <=> 1-Naphthaldehyde + NADH + H+ (R06917, EC 1.1.1.1). Catalysed by acetaldehyde dehydrogenase / alcohol dehydrogenase: adhE; alcohol dehydrogenase, propanol-preferring: adhP (SPNINV200_02670).
(2-Naphthyl)methanol => 2-Naphthaldehyde. (2-Naphthyl)methanol + NAD+ <=> 2-Naphthaldehyde + NADH + H+ (R06927, EC 1.1.1.1). Catalysed by acetaldehyde dehydrogenase / alcohol dehydrogenase: adhE; alcohol dehydrogenase, propanol-preferring: adhP.

Name of this pathway: Degradation of aromatic compounds - Streptococcus pneumoniae INV200 (serotype 14)
KEGG pathway snv01220
Class: Pathway map
